De Novo Purine Biosynthesis in Streptococcus pneumoniae TIGR4
Subsystem of Streptococcus_pneumoniae_TIGR4_SEED_model (yw595/SEED), a genome-scale metabolic model of Streptococcus pneumoniae TIGR4. It holds 11 reactions and 12 genes.

- H2O + IMP <=> FAICAR in the cytosol. IMP 1,2-hydrolase (decyclizing) (EC 2.1.2.3, 3.5.4.10), encoded by peg.46.
- 10-Formyltetrahydrofolate + AICAR <=> Tetrahydrofolate + FAICAR in the cytosol. 10-Formyltetrahydrofolate:5'-phosphoribosyl-5-amino-4- (EC 2.1.2.3), encoded by peg.46.
- 10-Formyltetrahydrofolate + GAR <=> H+ + Tetrahydrofolate + N-Formyl-GAR in the cytosol. 10-Formyltetrahydrofolate:5'-phosphoribosylglycinamide (EC 2.1.2.2), encoded by peg.44.
- H2O + ATP + L-Glutamine + N-Formyl-GAR => ADP + Phosphate + L-Glutamate + H+ + 5'-Phosphoribosylformylglycinamidine in the cytosol. 5'-Phosphoribosylformylglycinamide:L-glutamine amido-ligase (EC 6.3.5.3), encoded by peg.41.
- ATP + 5'-Phosphoribosylformylglycinamidine <=> ADP + Phosphate + H+ + AIR in the cytosol. 2-(Formamido)-N1-(5-phosphoribosyl)acetamidine cyclo-ligase (EC 6.3.3.1), encoded by peg.43.
- ATP + L-Aspartate + 5'-Phosphoribosyl-4-carboxy-5-aminoimidazole => ADP + Phosphate + 2 H+ + SAICAR in the cytosol. 1-(5-Phosphoribosyl)-5-amino-4-carboxyimidazole:L-aspartate ligase (EC 6.3.2.6), encoded by peg.40.
- SAICAR <=> Fumarate + AICAR in the cytosol. 1-(5'-Phosphoribosyl)-5-amino-4-(N-succinocarboxamide)-imidazole (EC 4.3.2.2), encoded by peg.52.
- ATP + ribose-5-phosphate <=> AMP + PRPP in the cytosol. ATP:D-ribose-5-phosphate pyrophosphotransferase (EC 2.7.6.1), encoded by (peg.1014) or (peg.25).
- H2O + L-Glutamine + PRPP => PPi + L-Glutamate + 5-Phosphoribosylamine in the cytosol. 5-Phosphoribosylamine:pyrophosphate phosphoribosyltransferase (EC 2.4.2.14), encoded by peg.42.
- ATP + Glycine + 5-Phosphoribosylamine => ADP + Phosphate + H+ + GAR in the cytosol. 5-Phospho-D-ribosylamine:glycine ligase (ADP-forming) (EC 6.3.4.13), encoded by peg.47.
- H+ + 5'-Phosphoribosyl-4-carboxy-5-aminoimidazole => CO2 + AIR in the cytosol. 1-(5-Phospho-D-ribosyl)-5-amino-4-imidazolecarboxylate carboxy-lyase (EC 4.1.1.21), encoded by peg.49 and peg.50.